One subsystem of Path2Models BMID000000140388, a genome-scale metabolic model of Bacillus amyloliquefaciens XH7: 43 reactions and 24 genes.
The model assigns no subsystems; reactions are grouped by the KEGG pathway of their KEGG reaction, so a group may be only a fragment of its pathway. Arrows are two-way because the pipeline did not curate directions.

reaction | equation | compartment | EC | gene rule | PMID
Butyryl-[acyl-carrier protein]:malonyl-CoA C-acyltransferase(decarboxylating, oxoacyl- and enoyl-reducing and thioester-hydrolysing) | H(+) + But-2-enoyl-[acyl-carrier protein] + NADPH <-> Butyryl-[acp] + NADP(+) | intracellular | 1.3.1.10 | BAXH7_00830 or BAXH7_02397 | -
butyryl-[acyl-carrier protein]:malonyl-[acyl-carrier-protein] C-acyltransferase (decarboxylating) | CO(2) + 3-Oxohexanoyl-[acp] + holo-[acyl-carrier protein] <-> carboxyacetyl-[acyl-carrier protein] + Butyryl-[acp] | intracellular | 2.3.1.179, 2.3.1.180, 2.3.1.41, 2.3.1.85, 2.3.1.86 | BAXH7_00543 or BAXH7_02437 | -
Butyryl-[acyl-carrier protein]:malonyl-CoA C-acyltransferase(decarboxylating, oxoacyl- and enoyl-reducing) | H(+) + NADH(2-) + But-2-enoyl-[acyl-carrier protein] <-> Butyryl-[acp] + NAD(+) | intracellular | 1.3.1.9, 2.3.1.86 | BAXH7_02397 or BAXH7_00830 | -
R07765 | H(+) + NADH(2-) + (2E)-Octadecenoyl-[acp] <-> Octadecanoyl-[acyl-carrier protein] + NAD(+) | intracellular | 1.3.1.93 | BAXH7_02397 | -
Hexadecanoyl-[acyl-carrier protein]:malonyl-CoA C-acyltransferase(decarboxylating, oxoacyl- and enoyl-reducing) | H(+) + NADH(2-) + trans-Hexadec-2-enoyl-[acp] <-> NAD(+) + palmitoyl-[acyl-carrier protein] | intracellular | 1.3.1.9, 2.3.1.86 | BAXH7_02397 or BAXH7_00830 | -
Hexadecanoyl-[acyl-carrier protein:malonyl-CoA C-acyltransferase(decarboxylating, oxoacyl- and enoyl-reducing and thioester-hydrolysing) | H(+) + trans-Hexadec-2-enoyl-[acp] + NADPH <-> NADP(+) + palmitoyl-[acyl-carrier protein] | intracellular | 1.3.1.10, 2.3.1.85 | BAXH7_00830 or BAXH7_02397 | -
R07762 | CO(2) + 3-Oxostearoyl-[acp] + holo-[acyl-carrier protein] <-> carboxyacetyl-[acyl-carrier protein] + palmitoyl-[acyl-carrier protein] | intracellular | 2.3.1.179, 2.3.1.199, 2.3.1.41 | BAXH7_00543 or BAXH7_02437 | -
Acyl-[acyl-carrier-protein]:malonyl-[acyl-carrier-protein] C-acyltransferase (decarboxylating) | acetyl-[acyl-carrier protein] + carboxyacetyl-[acyl-carrier protein] <-> acetoacetyl-[acyl-carrier protein] + CO(2) + holo-[acyl-carrier protein] | intracellular | 2.3.1.179, 2.3.1.180, 2.3.1.41, 2.3.1.85, 2.3.1.86 | BAXH7_01002 or BAXH7_02438 or BAXH7_00543 or BAXH7_02437 | -
acetyl-CoA:[acyl-carrier-protein] S-acetyltransferase | CoA + acetyl-[acyl-carrier protein] <-> acetyl-CoA(4-) + holo-[acyl-carrier protein] | intracellular | 2.3.1.179, 2.3.1.180, 2.3.1.38, 2.3.1.41, 2.3.1.85, 2.3.1.86 | BAXH7_01002 or BAXH7_02438 | -
Tetradecanoyl-[acyl-carrier protein]:malonyl-[acyl-carrier-protein] C-acyltransferase (decarboxylating) | CO(2) + 3-oxopalmitoyl-[acyl-carrier protein] + holo-[acyl-carrier protein] <-> carboxyacetyl-[acyl-carrier protein] + myristoyl-[acyl-carrier protein] | intracellular | 2.3.1.179, 2.3.1.180, 2.3.1.41, 2.3.1.85, 2.3.1.86 | BAXH7_00543 or BAXH7_02437 | -
dodecanoyl-[acyl-carrier-protein]:malonyl-[acyl-carrier-protein] C-acyltransferase (decarboxylating) | CO(2) + 3-Oxotetradecanoyl-[acp] + holo-[acyl-carrier protein] <-> carboxyacetyl-[acyl-carrier protein] + a dodecanoyl-[acp] | intracellular | 2.3.1.179, 2.3.1.180, 2.3.1.41, 2.3.1.85, 2.3.1.86 | BAXH7_00543 or BAXH7_02437 | -
Dodecanoyl-[acyl-carrier protein]: malonyl-CoA C-acyltransferase(decarboxylating, oxoacyl- and enoyl-reducing and thioester-hydrolysing) | H(+) + trans-Dodec-2-enoyl-[acp] + NADPH <-> NADP(+) + a dodecanoyl-[acp] | intracellular | 1.3.1.10, 2.3.1.85 | BAXH7_00830 or BAXH7_02397 | -
Dodecanoyl-[acyl-carrier protein]:malonyl-CoA C-acyltransferase(decarboxylating, oxoacyl- and enoyl-reducing) | H(+) + NADH(2-) + trans-Dodec-2-enoyl-[acp] <-> a dodecanoyl-[acp] + NAD(+) | intracellular | 1.3.1.9, 2.3.1.86 | BAXH7_02397 or BAXH7_00830 | -
Tetradecanoyl-[acyl-carrier protein]:malonyl-CoA C-acyltransferase(decarboxylating, oxoacyl- and enoyl-reducing) | H(+) + NADH(2-) + trans-Tetradec-2-enoyl-[acp] <-> myristoyl-[acyl-carrier protein] + NAD(+) | intracellular | 1.3.1.9, 2.3.1.86 | BAXH7_02397 or BAXH7_00830 | -
Tetradecanoyl-[acyl-carrier protein]:malonyl-CoA C-acyltransferase(decarboxylating, oxoacyl- and enoyl-reducing and thioester-hydrolysing) | H(+) + trans-Tetradec-2-enoyl-[acp] + NADPH <-> NADP(+) + myristoyl-[acyl-carrier protein] | intracellular | 1.3.1.10, 2.3.1.85 | BAXH7_00830 or BAXH7_02397 | -
Decanoyl-[acyl-carrier protein]:malonyl-CoA C-acyltransferase(decarboxylating, oxoacyl- and enoyl-reducing and thioester-hydrolysing) | H(+) + trans-Dec-2-enoyl-[acp] + NADPH <-> decanoyl-[acyl-carrier protein] + NADP(+) | intracellular | 1.3.1.10, 2.3.1.85 | BAXH7_00830 or BAXH7_02397 | -
Decanoyl-[acyl-carrier protein]:malonyl-[acyl-carrier-protein] C-acyltransferase (decarboxylating) | CO(2) + 3-Oxododecanoyl-[acp] + holo-[acyl-carrier protein] <-> decanoyl-[acyl-carrier protein] + carboxyacetyl-[acyl-carrier protein] | intracellular | 2.3.1.179, 2.3.1.180, 2.3.1.41, 2.3.1.85, 2.3.1.86 | BAXH7_00543 or BAXH7_02437 | -
Decanoyl-[acyl-carrier protein]:malonyl-CoA C-acyltransferase(decarboxylating, oxoacyl- and enoyl-reducing) | H(+) + NADH(2-) + trans-Dec-2-enoyl-[acp] <-> decanoyl-[acyl-carrier protein] + NAD(+) | intracellular | 1.3.1.9, 2.3.1.86 | BAXH7_02397 or BAXH7_00830 | -
Octanoyl-[acyl-carrier protein]:malonyl-CoA C-acyltransferase(decarboxylating, oxoacyl- and enoyl-reducing) | H(+) + NADH(2-) + trans-Oct-2-enoyl-[acp] <-> NAD(+) + octanoyl-[acyl-carrier protein] | intracellular | 1.3.1.9, 2.3.1.86 | BAXH7_02397 or BAXH7_00830 | -
Hexanoyl-[acyl-carrier protein]:malonyl-CoA C-acyltransferase(decarboxylating, oxoacyl- and enoyl-reducing) | H(+) + NADH(2-) + trans-Hex-2-enoyl-[acp] <-> Hexanoyl-[acp] + NAD(+) | intracellular | 1.3.1.9, 2.3.1.86 | BAXH7_02397 or BAXH7_00830 | -
Hexanoyl-[acyl-carrier protein]:oxoacyl- and enoyl-reducing and thioester-hydrolysing) | H(+) + trans-Hex-2-enoyl-[acp] + NADPH <-> Hexanoyl-[acp] + NADP(+) | intracellular | 1.3.1.10, 2.3.1.85 | BAXH7_00830 or BAXH7_02397 | -
hexanoyl-[acyl-carrier protein]:malonyl-[acyl-carrier-protein] C-acyltransferase (decarboxylating) | CO(2) + 3-Oxooctanoyl-[acp] + holo-[acyl-carrier protein] <-> carboxyacetyl-[acyl-carrier protein] + Hexanoyl-[acp] | intracellular | 2.3.1.179, 2.3.1.180, 2.3.1.41, 2.3.1.85, 2.3.1.86 | BAXH7_00543 or BAXH7_02437 | -
Octanoyl-[acyl-carrier protein]:malonyl-[acyl-carrier-protein] C-acyltransferase (decarboxylating) | CO(2) + 3-Oxodecanoyl-[acp] + holo-[acyl-carrier protein] <-> carboxyacetyl-[acyl-carrier protein] + octanoyl-[acyl-carrier protein] | intracellular | 2.3.1.179, 2.3.1.180, 2.3.1.41, 2.3.1.85, 2.3.1.86 | BAXH7_00543 or BAXH7_02437 | -
Malonyl-CoA:[acyl-carrier-protein] S-malonyltransferase | CoA + carboxyacetyl-[acyl-carrier protein] <-> malonyl-CoA(5-) + holo-[acyl-carrier protein] | intracellular | 2.3.1.0, 2.3.1.39, 2.3.1.85, 2.3.1.86 | BAXH7_01617 or BAXH7_01871 | -
Acetyl-CoA:carbon-dioxide ligase (ADP-forming) | H(+) + malonyl-CoA(5-) + ADP + phosphate <-> acetyl-CoA(4-) + ATP + bicarbonate | intracellular | 6.4.1.2 | BAXH7_01598 or BAXH7_01599 or BAXH7_02553 or BAXH7_02554 or BAXH7_02936 or BAXH7_02937 | -
Octanoyl-[acyl-carrier protein]:malonyl-CoA C-acyltransferase(decarboxylating, oxoacyl- and enoyl-reducing and thioester-hydrolysing) | H(+) + trans-Oct-2-enoyl-[acp] + NADPH <-> NADP(+) + octanoyl-[acyl-carrier protein] | intracellular | 1.3.1.10, 2.3.1.85 | BAXH7_00830 or BAXH7_02397 | -
R07763 | H(+) + 3-Oxostearoyl-[acp] + NADPH <-> 3-Hydroxyoctadecanoyl-[acp] + NADP(+) | intracellular | 1.1.1.100 | BAXH7_01567 or BAXH7_01774 or BAXH7_01870 or BAXH7_02948 or BAXH7_03483 or BAXH7_03904 | -
R07764 | H2O + (2E)-Octadecenoyl-[acp] <-> 3-Hydroxyoctadecanoyl-[acp] | intracellular | 4.2.1.134 | BAXH7_00388 or BAXH7_03770 | -
(3R)-3-Hydroxypalmitoyl-[acyl-carrier-protein]:NADP+ oxidoreductase | H(+) + 3-oxopalmitoyl-[acyl-carrier protein] + NADPH <-> (3R)-3-Hydroxypalmitoyl-[acyl-carrier protein] + NADP(+) | intracellular | 1.1.1.100, 2.3.1.85, 2.3.1.86 | BAXH7_01567 or BAXH7_01774 or BAXH7_01870 or BAXH7_02948 or BAXH7_03483 or BAXH7_03904 | -
(3R)-3-Hydroxypalmitoyl-[acyl-carrier-protein] hydro-lyase | H2O + trans-Hexadec-2-enoyl-[acp] <-> (3R)-3-Hydroxypalmitoyl-[acyl-carrier protein] | intracellular | 2.3.1.85, 2.3.1.86, 4.2.1.59, 4.2.1.61 | BAXH7_00388 or BAXH7_03770 | -
(3R)-3-Hydroxytetradecanoyl-[acyl-carrier-protein]:NADP+ oxidoreductase | H(+) + 3-Oxotetradecanoyl-[acp] + NADPH <-> (3R)-3-Hydroxytetradecanoyl-[acyl-carrier protein] + NADP(+) | intracellular | 1.1.1.100, 2.3.1.85, 2.3.1.86 | BAXH7_01567 or BAXH7_01774 or BAXH7_01870 or BAXH7_02948 or BAXH7_03483 or BAXH7_03904 | -
(3R)-3-Hydroxypalmitoyl-[acyl-carrier-protein] hydro-lyase | H2O + trans-Tetradec-2-enoyl-[acp] <-> (3R)-3-Hydroxytetradecanoyl-[acyl-carrier protein] | intracellular | 2.3.1.85, 2.3.1.86, 4.2.1.59, 4.2.1.61 | BAXH7_00388 or BAXH7_03770 | -
(3R)-3-Hydroxydodecanoyl-[acyl-carrier-protein]:NADP+ oxidoreductase | H(+) + 3-Oxododecanoyl-[acp] + NADPH <-> (R)-3-Hydroxydodecanoyl-[acp] + NADP(+) | intracellular | 1.1.1.100, 2.3.1.85, 2.3.1.86 | BAXH7_01567 or BAXH7_01774 or BAXH7_01870 or BAXH7_02948 or BAXH7_03483 or BAXH7_03904 | -
(3R)-3-Hydroxybutanoyl-[acyl-carrier-protein] hydro-lyase | H2O + trans-Dodec-2-enoyl-[acp] <-> (R)-3-Hydroxydodecanoyl-[acp] | intracellular | 2.3.1.85, 2.3.1.86, 4.2.1.58, 4.2.1.59, 4.2.1.60, 4.2.1.61 | BAXH7_00388 or BAXH7_03770 | -
(3R)-3-Hydroxydecanoyl-[acyl-carrier-protein]:NADP+ oxidoreductase | H(+) + 3-Oxodecanoyl-[acp] + NADPH <-> (3R)-3-Hydroxydecanoyl-[acyl-carrier protein] + NADP(+) | intracellular | 1.1.1.100, 2.3.1.85, 2.3.1.86 | BAXH7_01567 or BAXH7_01774 or BAXH7_01870 or BAXH7_02948 or BAXH7_03483 or BAXH7_03904 | -
(3R)-3-Hydroxybutanoyl-[acyl-carrier-protein] hydro-lyase | H2O + trans-Dec-2-enoyl-[acp] <-> (3R)-3-Hydroxydecanoyl-[acyl-carrier protein] | intracellular | 2.3.1.85, 2.3.1.86, 4.2.1.58, 4.2.1.59, 4.2.1.60, 4.2.1.61 | BAXH7_00388 or BAXH7_03770 | -
(3R)-3-Hydroxyoctanoyl-[acyl-carrier-protein]:NADP+ oxidoreductase | H(+) + 3-Oxooctanoyl-[acp] + NADPH <-> (3R)-3-Hydroxyoctanoyl-[acyl-carrier protein] + NADP(+) | intracellular | 1.1.1.100, 2.3.1.85, 2.3.1.86 | BAXH7_01567 or BAXH7_01774 or BAXH7_01870 or BAXH7_02948 or BAXH7_03483 or BAXH7_03904 | -
(3R)-3-Hydroxybutanoyl-[acyl-carrier-protein] hydro-lyase | H2O + trans-Oct-2-enoyl-[acp] <-> (3R)-3-Hydroxyoctanoyl-[acyl-carrier protein] | intracellular | 2.3.1.85, 2.3.1.86, 4.2.1.58, 4.2.1.59, 4.2.1.61 | BAXH7_00388 or BAXH7_03770 | -
(3R)-3-Hydroxyhexanoyl-[acyl-carrier-protein]:NADP+ oxidoreductase | H(+) + 3-Oxohexanoyl-[acp] + NADPH <-> (R)-3-Hydroxyhexanoyl-[acp] + NADP(+) | intracellular | 1.1.1.100, 2.3.1.85, 2.3.1.86 | BAXH7_01567 or BAXH7_01774 or BAXH7_01870 or BAXH7_02948 or BAXH7_03483 or BAXH7_03904 | -
(3R)-3-Hydroxybutanoyl-[acyl-carrier-protein] hydro-lyase | H2O + trans-Hex-2-enoyl-[acp] <-> (R)-3-Hydroxyhexanoyl-[acp] | intracellular | 2.3.1.85, 2.3.1.86, 4.2.1.58, 4.2.1.59 | BAXH7_00388 or BAXH7_03770 | -
(3R)-3-Hydroxybutanoyl-[acyl-carrier protein]:NADP+ oxidoreductase | H(+) + acetoacetyl-[acyl-carrier protein] + NADPH <-> NADP(+) + (3R)-3-Hydroxybutanoyl-[acyl-carrier protein] | intracellular | 1.1.1.100, 2.3.1.85, 2.3.1.86 | BAXH7_01567 or BAXH7_01774 or BAXH7_01870 or BAXH7_02948 or BAXH7_03483 or BAXH7_03904 | -
(3R)-3-Hydroxybutanoyl-[acyl-carrier-protein] hydro-lyase | H2O + But-2-enoyl-[acyl-carrier protein] <-> (3R)-3-Hydroxybutanoyl-[acyl-carrier protein] | intracellular | 4.2.1.58, 4.2.1.59 | BAXH7_00388 or BAXH7_03770 | -
Palmitate:CoA ligase (AMP-forming) | diphosphate(3-) + AMP + palmitoyl-CoA <-> palmitate + CoA + ATP | intracellular | 6.2.1.12, 6.2.1.3 | BAXH7_01010 or BAXH7_02871 | -

Subsystem: Fatty acid biosynthesis